rBioNetDB (TheMEMOLab/SalmonMicrobialGenomeAtlas_SMGA): Redox Metabolism
Organism: an organism or community that the file does not name
11 reactions.
The model file names no subsystems; reactions are grouped by the subsystem or pathway that their identifiers have in BiGG, VMH, KEGG or MetaCyc, so a group may be only a fragment of its pathway.

- 0.5 O2 [cytosol] + 2 H+ [cytosol] + Menaquinol 8 [cytosol] => H2O [cytosol] + 2 H+ [extracellular space] + Menaquinone 8 [cytosol]. CYTBD2, no gene assigned.
- Iron(II) mycobactin T <=> Fe2+ + Mycobactin T in the cytosol. FETRANS, no gene assigned.
- 2 NADP+ + Reduced adrenal ferredoxin <=> 2 NADPH + Oxidized adrenal ferredoxin in the cytosol. FRDO2r (EC 1.18.1.6), no gene assigned.
- 2 NAD+ + Reduced adrenal ferredoxin <=> 2 NADH + Oxidized adrenal ferredoxin in the cytosol. FRDO3r, no gene assigned.
- NADP+ + 2 Mycothiol (reduced) <=> NADPH + H+ + Mycothiol (oxidized - dimer) in the cytosol. MYCTR, no gene assigned.
- Oxidized glutathione + 2 Mycothiol (reduced) <=> 2 Reduced glutathione + Mycothiol (oxidized - dimer) in the cytosol. MYCTR2, no gene assigned.
- Superoxide anion + Nitric oxide => Nitrate in the cytosol. NO, no gene assigned.
- Hydrogen peroxide + Methanol => 2 H2O + Formaldehyde in the cytosol. Peroxidase (multiple substrates) (EC 1.11.1.21, 1.11.1.6, 1.11.1.7), no gene assigned.
- H2O + NAD+ + Formaldehyde => 2 H+ + NADH + Formate in the cytosol. Aldehyde dehydrogenase  formaldehyde  NAD (EC 1.2.1.46), no gene assigned.
- ATP C10H12N5O13P3 + CoA + Formate <=> AMP C10H12N5O7P + Diphosphate + Formyl-CoA(4-) in the cytosol. FORMCOAL, no gene assigned.
- H2O + Formyl-CoA(4-) => H+ + CoA + Formate in the cytosol. Formyl coa hydrolase (EC 3.1.2.10), no gene assigned.